# Metabolic pathways - Bathycoccus prasinos (part 7 of 7)
KEGG pathway bpg01100
Organism: Bathycoccus prasinos (Eukaryotes > Plants > Green algae > Mamiellophyceae)
Genes are placed on KEGG's reference pathway by orthology. The organism may not use every step.

Further reactions:
- 2-Acetyl-1-alkyl-sn-glycero-3-phosphocholine <=> 1-Organyl-2-lyso-sn-glycero-3-phosphocholine. 2-Acetyl-1-alkyl-sn-glycero-3-phosphocholine + H2O <=> 1-Organyl-2-lyso-sn-glycero-3-phosphocholine + Acetate (R04452, EC 3.1.1.47). Catalysed by platelet-activating factor acetylhydrolase: Bathy06g03530.
- 1,2-Diacyl-sn-glycerol <=> Phosphatidate. ATP + 1,2-Diacyl-sn-glycerol <=> ADP + Phosphatidate (R02240, EC 2.7.1.107). Catalysed by diacylglycerol kinase (ATP): Bathy02g03250, Bathy13g02350.
- 1,2-Diacyl-3-beta-D-galactosyl-sn-glycerol <=> 1,2-Diacyl-sn-glycerol. UDP-alpha-D-galactose + 1,2-Diacyl-sn-glycerol <=> UDP + 1,2-Diacyl-3-beta-D-galactosyl-sn-glycerol (R02691, EC 2.4.1.46). Catalysed by 1,2-diacylglycerol 3-beta-galactosyltransferase: MGDG (Bathy14g01530).
- 1,2-Diacyl-sn-glycerol <=> Triacylglycerol. Phospholipid + 1,2-Diacyl-sn-glycerol <=> Lysophospholipid + Triacylglycerol (R05333, EC 2.3.1.158). Catalysed by phospholipid:diacylglycerol acyltransferase: Bathy10g01290.
- 1,2-Diacyl-3-beta-D-galactosyl-sn-glycerol <=> Digalactosyl-diacylglycerol. 1,2-Diacyl-3-beta-D-galactosyl-sn-glycerol + UDP-alpha-D-galactose <=> Digalactosyl-diacylglycerol + UDP (R04469, EC 2.4.1.241). Catalysed by digalactosyldiacylglycerol synthase: Bathy04g03150, Bathy13g01940.
- Phytic acid <=> 1-Diphosinositol pentakisphosphate. ATP + Phytic acid <=> ADP + 1-Diphosinositol pentakisphosphate (R05799, EC 2.7.4.24). Catalysed by inositol-hexakisphosphate/diphosphoinositol-pentakisphosphate 1-kinase: Bathy09g03180.
- 5-PP-InsP5 <=> 1D-myo-Inositol 1,5-bis(diphosphate) 2,3,4,6-tetrakisphosphate. ATP + 5-PP-InsP5 <=> ADP + 1D-myo-Inositol 1,5-bis(diphosphate) 2,3,4,6-tetrakisphosphate (R08964, EC 2.7.4.24). Catalysed by inositol-hexakisphosphate/diphosphoinositol-pentakisphosphate 1-kinase: Bathy09g03180.
- Phosphatidylethanolamine <=> Phosphatidylserine. Phosphatidylethanolamine + L-Serine <=> Phosphatidylserine + Ethanolamine (R07376, EC 2.7.8.29). Catalysed by phosphatidylserine synthase 2: Bathy13g02220.
- CDP-diacylglycerol <=> Phosphatidylglycerophosphate. CDP-diacylglycerol + sn-Glycerol 3-phosphate <=> CMP + Phosphatidylglycerophosphate (R01801, EC 2.7.8.5). Catalysed by CDP-diacylglycerol---glycerol-3-phosphate 3-phosphatidyltransferase: Bathy07g01550.
- Phosphatidylglycerophosphate <=> Phosphatidylglycerol. Phosphatidylglycerophosphate + H2O <=> Phosphatidylglycerol + Orthophosphate (R02029, EC 3.1.3.27). Catalysed by phosphatidylglycerophosphatase: Bathy02g02850.
- CDP-diacylglycerol + Phosphatidylglycerol <=> Cardiolipin. Phosphatidylglycerol + CDP-diacylglycerol <=> Cardiolipin + CMP (R02030, EC 2.7.8.41). Catalysed by cardiolipin synthase (CMP-forming): Bathy12g02260.
- D-Glucose 6-phosphate <=> D-Fructose 6-phosphate (R00771, EC 5.3.1.9). Catalysed by glucose-6-phosphate isomerase: Bathy13g00670.
- D-Glucose 6-phosphate <=> 1D-myo-Inositol 3-phosphate (R07324, EC 5.5.1.4). Catalysed by myo-inositol-1-phosphate synthase: Bathy14g01910.
- Lactosylceramide <=> Glucosylceramide. Lactosylceramide + H2O <=> Glucosylceramide + D-Galactose (R03355, EC 3.2.1.23). Catalysed by beta-galactosidase: Bathy14g01370.
- Cys-Gly <=> Glycine + L-Cysteine. Cys-Gly + H2O <=> L-Cysteine + Glycine (R00899, EC 3.4.11.2). Catalysed by aminopeptidase N: Bathy04g02120.
- (5-L-Glutamyl)-L-amino acid <=> 5-Oxoproline. (5-L-Glutamyl)-L-amino acid <=> 5-Oxoproline + L-Amino acid (R03749, EC 4.3.2.9). Catalysed by gamma-glutamylcyclotransferase, plant: Bathy12g00210.
- Glutathione <=> R-S-Glutathione. RX + Glutathione <=> Halide + R-S-Glutathione (R03522, EC 2.5.1.18). Catalysed by glutathione S-transferase: Bathy01g00030, Bathy01g05400, Bathy07g02360, Bathy08g02690, Bathy10g01080, Bathy12g00490; prostaglandin-H2 D-isomerase / glutathione transferase: Bathy01g04560, Bathy08g01340.
- R-S-Cysteinylglycine <=> S-Substituted L-cysteine. R-S-Cysteinylglycine + H2O <=> S-Substituted L-cysteine + Glycine (R04951, EC 3.4.11.2). Catalysed by aminopeptidase N: Bathy04g02120.
- Glutathione disulfide <=> Glutathione. 2 Glutathione + NADP+ <=> Glutathione disulfide + NADPH + H+ (R00115, EC 1.8.1.7). Catalysed by glutathione reductase (NADPH): Bathy01g05260.
- Glutathione disulfide <=> Glutathione. Hydrogen peroxide + 2 Glutathione <=> Glutathione disulfide + 2 H2O (R00274, EC 1.11.1.9). Catalysed by glutathione peroxidase: Bathy14g02780.
- Glutathione disulfide <=> Glutathione. 2 Glutathione + ROOH <=> Glutathione disulfide + H2O + ROH (R12578, EC 1.11.1.27). Catalysed by peroxiredoxin 6: Bathy04g01040.
- Dolichyl diphosphate <=> Dolichyl phosphate. Dolichyl diphosphate + H2O <=> Dolichyl phosphate + Orthophosphate (R01004, EC 3.6.1.43). Catalysed by dolichyldiphosphatase: Bathy09g02090.
- P1,P3-Bis(5'-adenosyl) triphosphate <=> ADP. P1,P3-Bis(5'-adenosyl) triphosphate + H2O <=> ADP + AMP (R00187, EC 3.6.1.29). Catalysed by bis(5'-adenosyl)-triphosphatase: Bathy12g02830.
- ITP <=> IDP. ITP + H2O <=> IDP + Orthophosphate (R00719, EC 3.6.1.5). Catalysed by apyrase: Bathy12g03540; apyrase: Bathy03g01520.
- IDP <=> IMP. IDP + H2O <=> IMP + Orthophosphate (R00961, EC 3.6.1.5). Catalysed by apyrase: Bathy12g03540; apyrase: Bathy03g01520.
- ITP <=> IMP. ITP + H2O <=> IMP + Diphosphate (R00720, EC 3.6.1.66). Catalysed by XTP/dITP diphosphohydrolase: Bathy15g02360, Bathy17g00050.
- ITP <=> IDP. ATP + IDP <=> ADP + ITP (R00722, EC 2.7.4.6). Catalysed by nucleoside-diphosphate kinase: Bathy12g03760, Bathy13g00160.
- Ethanol <=> Acetaldehyde. Ethanol + NADP+ <=> Acetaldehyde + NADPH + H+ (R00746, EC 1.1.1.2). Catalysed by alcohol dehydrogenase (NADP+): Bathy01g00460, Bathy01g06750, Bathy06g04860, Bathy11g02060.
- Ethanol <=> Acetaldehyde. Ethanol + NAD+ <=> Acetaldehyde + NADH + H+ (R00754, EC 1.1.1.1). Catalysed by S-(hydroxymethyl)glutathione dehydrogenase / alcohol dehydrogenase: Bathy02g01760.
- Dolichyl phosphate D-mannose <=> GDP-mannose + Dolichyl phosphate. GDP-mannose + Dolichyl phosphate <=> GDP + Dolichyl phosphate D-mannose (R01009, EC 2.4.1.83). Catalysed by dolichol-phosphate mannosyltransferase: Bathy11g00120.
- ADP-ribose <=> D-Ribose 5-phosphate. ADP-ribose + H2O <=> AMP + D-Ribose 5-phosphate (R01054, EC 3.6.1.13, 3.6.1.53). Catalysed by manganese-dependent ADP-ribose/CDP-alcohol diphosphatase: Bathy01g04470, Bathy10g02940.
- Nicotinamide-beta-riboside <=> Nicotinamide. Nicotinamide-beta-riboside + H2O <=> Nicotinamide + D-Ribose (R01273, EC 3.2.2.3). Catalysed by uridine nucleosidase: Bathy03g02730.
- 2-Oxosuccinamate <=> Oxaloacetate. 2-Oxosuccinamate + H2O <=> Oxaloacetate + Ammonia (R00348, EC 3.5.1.3). Catalysed by omega-amidase: Bathy06g00170.
- Acyl-[acyl-carrier protein] <=> trans-2,3-Dehydroacyl-[acyl-carrier protein]. Acyl-[acyl-carrier protein] + NADP+ <=> trans-2,3-Dehydroacyl-[acyl-carrier protein] + NADPH + H+ (R01404, EC 1.3.1.10, 1.3.1.-). Catalysed by enoyl-[acyl-carrier protein] reductase I: Bathy04g03720; mitochondrial enoyl-[acyl-carrier protein] reductase / trans-2-enoyl-CoA reductase: Bathy06g01630.
- alpha-D-Xylose 1-phosphate <=> UDP-D-xylose. UTP + alpha-D-Xylose 1-phosphate <=> Diphosphate + UDP-D-xylose (R01471, EC 2.7.7.64). Catalysed by UDP-sugar pyrophosphorylase: Bathy17g01210.
- Cob(I)alamin <=> Cobamide coenzyme. ATP + Cob(I)alamin <=> Triphosphate + Cobamide coenzyme (R01492, EC 2.5.1.17). Catalysed by cob(I)alamin adenosyltransferase: Bathy12g03370.
- Deoxycytidine <=> dCMP. dCMP + H2O <=> Deoxycytidine + Orthophosphate (R01664, EC 3.1.3.5, 3.1.3.89). Catalysed by 5'/3'-nucleotidase: Bathy02g00050; 5'-deoxynucleotidase: Bathy09g00560.
- Pyridoxal <=> Pyridoxine. Pyridoxine + NADP+ <=> Pyridoxal + NADPH + H+ (R01708, EC 1.1.1.65). Catalysed by pyridoxine 4-dehydrogenase: Bathy11g00020.
- Pyridoxal <=> Pyridoxamine. Pyridoxamine + H2O + Oxygen <=> Pyridoxal + Ammonia + Hydrogen peroxide (R01710, EC 1.4.3.5). Catalysed by pyridoxamine 5'-phosphate oxidase: Bathy06g00070.
- Pyridoxal <=> Pyridoxine. Pyridoxine + Oxygen <=> Pyridoxal + Hydrogen peroxide (R01711, EC 1.4.3.5). Catalysed by pyridoxamine 5'-phosphate oxidase: Bathy06g00070.
- (R)-S-Lactoylglutathione <=> (R)-Lactate. (R)-S-Lactoylglutathione + H2O <=> Glutathione + (R)-Lactate (R01736, EC 3.1.2.6). Catalysed by hydroxyacylglutathione hydrolase: Bathy05g03010.
- O-Acetyl-L-homoserine <=> L-Homocysteine. O-Acetyl-L-homoserine + Thiosulfate + Thioredoxin + H+ <=> L-Homocysteine + Sulfite + Thioredoxin disulfide + Acetate (R02026). Catalysed by cystathionine gamma-synthase: Bathy10g03490.
- Imidazole-4-acetaldehyde <=> Imidazole-4-acetate. Imidazole-4-acetaldehyde + NAD+ + H2O <=> Imidazole-4-acetate + NADH + H+ (R04065, EC 1.2.1.3). Catalysed by aldehyde dehydrogenase (NAD+): Bathy01g03690, Bathy02g04820.
- 5alpha-Pregnane-3,20-dione <=> Progesterone. 5alpha-Pregnane-3,20-dione + NADP+ <=> Progesterone + NADPH + H+ (R02208, EC 1.3.1.22). Catalysed by 3-oxo-5-alpha-steroid 4-dehydrogenase 3 / polyprenol reductase: Bathy16g00230.
- Arachidonate <=> Phosphatidylcholine. Phosphatidylcholine + H2O <=> 1-Acyl-sn-glycero-3-phosphocholine + Arachidonate (R01317, EC 3.1.1.4). Catalysed by TAG lipase / steryl ester hydrolase / phospholipase A2 / LPA acyltransferase: Bathy05g03440, Bathy06g03390.
- Prostaglandin D2 <=> Prostaglandin H2. Prostaglandin H2 <=> Prostaglandin D2 (R02266, EC 5.3.99.2). Catalysed by prostaglandin-H2 D-isomerase / glutathione transferase: Bathy01g04560, Bathy08g01340.
- Nicotinamide-beta-riboside <=> Nicotinamide D-ribonucleotide. Nicotinamide D-ribonucleotide + H2O <=> Nicotinamide-beta-riboside + Orthophosphate (R02323, EC 3.1.3.5, 3.1.3.-). Catalysed by 5'/3'-nucleotidase: Bathy02g00050; IMP and pyridine-specific 5'-nucleotidase: Bathy05g01210; pyrimidine and pyridine-specific 5'-nucleotidase: Bathy01g03720.
- Deoxyuridine <=> dUMP. ATP + Deoxyuridine <=> ADP + dUMP (R02099, EC 2.7.1.21). Catalysed by thymidine kinase: Bathy01g03430, Bathy15g01950.
- Deoxyuridine <=> dUMP. dUMP + H2O <=> Deoxyuridine + Orthophosphate (R02102, EC 3.1.3.5, 3.1.3.89). Catalysed by 5'/3'-nucleotidase: Bathy02g00050; 5'-deoxynucleotidase: Bathy09g00560.
- Prostaglandin E2 <=> Prostaglandin H2. Prostaglandin H2 <=> Prostaglandin E2 (R02265, EC 5.3.99.3). Catalysed by microsomal prostaglandin-E synthase 2: Bathy12g01980.
- beta-D-Fructose 6-phosphate <=> alpha-D-Glucose 6-phosphate. alpha-D-Glucose 6-phosphate <=> beta-D-Fructose 6-phosphate (R02740, EC 5.3.1.9). Catalysed by glucose-6-phosphate isomerase: Bathy13g00670.
- 3-Oxoacyl-[acyl-carrier protein] <=> (3R)-3-Hydroxyacyl-[acyl-carrier protein]. (3R)-3-Hydroxyacyl-[acyl-carrier protein] + NADP+ <=> 3-Oxoacyl-[acyl-carrier protein] + NADPH + H+ (R02767, EC 1.1.1.100). Catalysed by 3-oxoacyl-[acyl-carrier protein] reductase: Bathy01g02150.
- (3R)-3-Hydroxyacyl-[acyl-carrier protein] <=> trans-2,3-Dehydroacyl-[acyl-carrier protein]. (3R)-3-Hydroxyacyl-[acyl-carrier protein] <=> trans-2,3-Dehydroacyl-[acyl-carrier protein] + H2O (R10208, EC 4.2.1.59). Catalysed by 3-hydroxyacyl-[acyl-carrier-protein] dehydratase: Bathy09g04270.
- XTP <=> Xanthosine 5'-phosphate. XTP + H2O <=> Xanthosine 5'-phosphate + Diphosphate (R02720, EC 3.6.1.66). Catalysed by XTP/dITP diphosphohydrolase: Bathy15g02360, Bathy17g00050.
- Tropine <=> Tropinone. Tropine + NADP+ <=> Tropinone + NADPH + H+ (R02832, EC 1.1.1.206). Catalysed by tropinone reductase I: Bathy09g03550.
- O-Acetyl-L-homoserine <=> L-Cystathionine. O-Acetyl-L-homoserine + L-Cysteine <=> L-Cystathionine + Acetate (R03217, EC 2.5.1.48). Catalysed by cystathionine gamma-synthase: Bathy10g03490.
- 4-Trimethylammoniobutanal <=> 4-Trimethylammoniobutanoate. 4-Trimethylammoniobutanal + NAD+ + H2O <=> 4-Trimethylammoniobutanoate + NADH + H+ (R03283, EC 1.2.1.3). Catalysed by aldehyde dehydrogenase (NAD+): Bathy01g03690, Bathy02g04820.
- L-Hydroxylysine <=> 5-Phosphooxy-L-lysine. GTP + L-Hydroxylysine <=> GDP + 5-Phosphooxy-L-lysine (R03378, EC 2.7.1.81). Catalysed by hydroxylysine kinase: Bathy02g06050.
- 3'-AMP <=> Adenosine. 3'-AMP + H2O <=> Adenosine + Orthophosphate (R01562, EC 3.1.3.6). Catalysed by 5'/3'-nucleotidase: Bathy02g00050.
- 3'-UMP <=> Uridine. 3'-UMP + H2O <=> Uridine + Orthophosphate (R01877, EC 3.1.3.6). Catalysed by 5'/3'-nucleotidase: Bathy02g00050.
- Carbamate <=> Carbamoyl phosphate. ATP + Carbamate <=> ADP + Carbamoyl phosphate (R01395, EC 6.3.5.5). Catalysed by carbamoyl-phosphate synthase large subunit: Bathy01g05430; carbamoyl-phosphate synthase small subunit: Bathy06g00480.
- L-Selenocysteine <=> L-Alanine + Hydrogen selenide. L-Selenocysteine + Reduced acceptor <=> Hydrogen selenide + L-Alanine + Acceptor (R03599, EC 4.4.1.16). Catalysed by cysteine desulfurase / selenocysteine lyase: Bathy09g03200.
- Hydrogen selenide <=> Selenophosphoric acid. ATP + Hydrogen selenide + H2O <=> AMP + Selenophosphoric acid + Orthophosphate (R03595, EC 2.7.9.3). Catalysed by selenide, water dikinase: Bathy09g01690.
- Selenophosphoric acid <=> L-Selenocysteinyl-tRNA(Sec). O-Phosphoseryl-tRNA(Sec) + Selenophosphoric acid + H2O <=> L-Selenocysteinyl-tRNA(Sec) + 2 Orthophosphate (R08224, EC 2.9.1.2). Catalysed by O-phospho-L-seryl-tRNASec:L-selenocysteinyl-tRNA synthase: Bathy17g02290.
- Linoleate <=> Phosphatidylcholine. Phosphatidylcholine + H2O <=> 1-Acyl-sn-glycero-3-phosphocholine + Linoleate (R07064, EC 3.1.1.4). Catalysed by TAG lipase / steryl ester hydrolase / phospholipase A2 / LPA acyltransferase: Bathy05g03440, Bathy06g03390.
- Glutaminyl-tRNA <=> L-Glutamine. ATP + L-Glutamine + tRNA(Gln) <=> AMP + Diphosphate + Glutaminyl-tRNA (R03652, EC 6.1.1.18). Catalysed by glutaminyl-tRNA synthetase: Bathy01g01490.
- Aminoacetone <=> Methylglyoxal. Aminoacetone + H2O + Oxygen <=> Methylglyoxal + Ammonia + Hydrogen peroxide (R02529, EC 1.4.3.21). Catalysed by primary-amine oxidase: Bathy06g03420.
- Linoleoyl-CoA <=> gamma-Linolenoyl-CoA. Linoleoyl-CoA + 2 Ferrocytochrome b5 + Oxygen + 2 H+ <=> gamma-Linolenoyl-CoA + 2 Ferricytochrome b5 + 2 H2O (R03814, EC 1.14.19.3). Catalysed by acyl-CoA 6-desaturase (Delta-6 desaturase): Bathy17g00650.
- Tryparedoxin <=> Tryparedoxin disulfide. 2'-Deoxyribonucleoside diphosphate + Tryparedoxin disulfide + H2O <=> Ribonucleoside diphosphate + Tryparedoxin (R08363, EC 1.17.4.1). Catalysed by ribonucleoside-diphosphate reductase subunit M1: Bathy01g00140; ribonucleoside-diphosphate reductase subunit M2: Bathy04g00440, Bathy07g03560.
- Protein lysine <=> Protein N6-methyl-L-lysine. Protein lysine + S-Adenosyl-L-methionine <=> Protein N6-methyl-L-lysine + S-Adenosyl-L-homocysteine (R03875, EC 2.1.1.354, 2.1.1.355). Catalysed by [histone H3]-lysine9 N-trimethyltransferase SUV39H: Bathy14g00980; [histone H3]-lysine4 N-trimethyltransferase ATXR3: Bathy05g05160, Bathy13g02050.
- Protein N6-methyl-L-lysine <=> Protein N6,N6-dimethyl-L-lysine. S-Adenosyl-L-methionine + Protein N6-methyl-L-lysine <=> S-Adenosyl-L-homocysteine + Protein N6,N6-dimethyl-L-lysine (R04866, EC 2.1.1.354, 2.1.1.355). Catalysed by [histone H3]-lysine9 N-trimethyltransferase SUV39H: Bathy14g00980; [histone H3]-lysine4 N-trimethyltransferase ATXR3: Bathy05g05160, Bathy13g02050.
- Protein N6,N6-dimethyl-L-lysine <=> Protein N6,N6,N6-trimethyl-L-lysine. S-Adenosyl-L-methionine + Protein N6,N6-dimethyl-L-lysine <=> S-Adenosyl-L-homocysteine + Protein N6,N6,N6-trimethyl-L-lysine (R04867, EC 2.1.1.354, 2.1.1.355). Catalysed by [histone H3]-lysine9 N-trimethyltransferase SUV39H: Bathy14g00980; [histone H3]-lysine4 N-trimethyltransferase ATXR3: Bathy05g05160, Bathy13g02050.
- 3'-CMP <=> Cytidine. 3'-CMP + H2O <=> Cytidine + Orthophosphate (R02370, EC 3.1.3.6). Catalysed by 5'/3'-nucleotidase: Bathy02g00050.
- 2-Methylbut-2-enoyl-CoA <=> (S)-2-Methylbutanoyl-CoA. (S)-2-Methylbutanoyl-CoA + Acceptor <=> 2-Methylbut-2-enoyl-CoA + Reduced acceptor (R03172, EC 1.3.8.7). Catalysed by acyl-CoA dehydrogenase: Bathy01g00240.
- 2-Aminoethylphosphonate <=> CMP-2-aminoethylphosphonate. CTP + 2-Aminoethylphosphonate <=> Diphosphate + CMP-2-aminoethylphosphonate (R04247, EC 2.7.7.14). Catalysed by ethanolamine-phosphate cytidylyltransferase: Bathy10g02140.
- 5-Hydroxyindoleacetaldehyde <=> 5-Hydroxyindoleacetate. 5-Hydroxyindoleacetaldehyde + NAD+ + H2O <=> 5-Hydroxyindoleacetate + H+ + NADH (R04903, EC 1.2.1.3). Catalysed by aldehyde dehydrogenase (NAD+): Bathy01g03690, Bathy02g04820.
- L-Selenocysteine <=> L-Selenocystathionine. O-Phosphorylhomoserine + L-Selenocysteine <=> L-Selenocystathionine + Orthophosphate (R04944, EC 2.5.1.48). Catalysed by cystathionine gamma-synthase: Bathy10g03490.
- L-Selenocystathionine <=> Selenohomocysteine. L-Selenocystathionine + H2O <=> Selenohomocysteine + Ammonia + Pyruvate (R04941, EC 4.4.1.13). Catalysed by cysteine-S-conjugate beta-lyase: Bathy10g01910.
- Selenohomocysteine <=> L-Selenomethionine. Selenohomocysteine + 5-Methyltetrahydropteroyltri-L-glutamate <=> L-Selenomethionine + Tetrahydropteroyltri-L-glutamate (R09365, EC 2.1.1.13). Catalysed by 5-methyltetrahydrofolate--homocysteine methyltransferase: Bathy07g01400.
- L-Selenomethionine <=> Selenomethionyl-tRNA(Met). ATP + L-Selenomethionine + tRNA(Met) <=> AMP + Diphosphate + Selenomethionyl-tRNA(Met) (R04773, EC 6.1.1.10). Catalysed by methionyl-tRNA synthetase: Bathy06g04880.
- L-Selenocysteine <=> L-Selenocystathionine. O-Succinyl-L-homoserine + L-Selenocysteine <=> L-Selenocystathionine + Succinate (R04946, EC 2.5.1.48). Catalysed by cystathionine gamma-synthase: Bathy10g03490.
- Guanosine 3'-phosphate <=> Guanosine. Guanosine 3'-phosphate + H2O <=> Guanosine + Orthophosphate (R02148, EC 3.1.3.6). Catalysed by 5'/3'-nucleotidase: Bathy02g00050.
- trans-3-Chloroacrylic acid <=> trans-3-Chloroallyl aldehyde. trans-3-Chloroallyl aldehyde + H2O <=> trans-3-Chloroacrylic acid + 2 H+ (R05237, EC 1.2.1.3). Catalysed by aldehyde dehydrogenase (NAD+): Bathy01g03690, Bathy02g04820.
- trans-3-Chloroallyl aldehyde <=> trans-3-Chloro-2-propene-1-ol. trans-3-Chloro-2-propene-1-ol + NAD+ <=> trans-3-Chloroallyl aldehyde + NADH + H+ (R05233, EC 1.1.1.1). Catalysed by S-(hydroxymethyl)glutathione dehydrogenase / alcohol dehydrogenase: Bathy02g01760.
- cis-3-Chloroacrylic acid <=> cis-3-Chloroallyl aldehyde. cis-3-Chloroallyl aldehyde + H2O <=> cis-3-Chloroacrylic acid + 2 H+ (R05238, EC 1.2.1.3). Catalysed by aldehyde dehydrogenase (NAD+): Bathy01g03690, Bathy02g04820.
- cis-3-Chloroallyl aldehyde <=> cis-3-Chloro-2-propene-1-ol. cis-3-Chloro-2-propene-1-ol + NAD+ <=> cis-3-Chloroallyl aldehyde + NADH + H+ (R05234, EC 1.1.1.1). Catalysed by S-(hydroxymethyl)glutathione dehydrogenase / alcohol dehydrogenase: Bathy02g01760.
- Chloroacetic acid <=> Chloroacetaldehyde. Chloroacetaldehyde + NAD+ + H2O <=> Chloroacetic acid + NADH + H+ (R05286, EC 1.2.1.3). Catalysed by aldehyde dehydrogenase (NAD+): Bathy01g03690, Bathy02g04820.
- L-Allothreonine <=> Glycine. L-Allothreonine <=> Glycine + Acetaldehyde (R06171, EC 4.1.2.48). Catalysed by threonine aldolase: Bathy01g07220.
- 1-(1-Alkenyl)-sn-glycero-3-phosphoethanolamine <=> O-1-Alk-1-enyl-2-acyl-sn-glycero-3-phosphoethanolamine. O-1-Alk-1-enyl-2-acyl-sn-glycero-3-phosphoethanolamine + H2O <=> 1-(1-Alkenyl)-sn-glycero-3-phosphoethanolamine + Carboxylate (R07379, EC 3.1.1.4). Catalysed by TAG lipase / steryl ester hydrolase / phospholipase A2 / LPA acyltransferase: Bathy05g03440, Bathy06g03390.
- N-Acetyl-D-galactosamine <=> N-Acetyl-alpha-D-galactosamine 1-phosphate. N-Acetyl-D-galactosamine + ATP <=> N-Acetyl-alpha-D-galactosamine 1-phosphate + ADP (R08967, EC 2.7.1.157). Catalysed by N-acetylgalactosamine kinase: Bathy01g01320.
- 7(1)-Hydroxychlorophyll a <=> Chlorophyll b. 7(1)-Hydroxychlorophyll a + NAD+ <=> Chlorophyll b + NADH + H+ (R09069, EC 1.1.1.294). Catalysed by chlorophyll(ide) b reductase: Bathy08g01370.
- Chlorophyll b <=> Chlorophyllide b. Chlorophyllide b + Phytyl diphosphate <=> Chlorophyll b + Diphosphate (R09067, EC 2.5.1.62). Catalysed by chlorophyll/bacteriochlorophyll a synthase: Bathy04g01050.
- 7(1)-Hydroxychlorophyll a <=> Chlorophyll b. 7(1)-Hydroxychlorophyll a + NADP+ <=> Chlorophyll b + NADPH + H+ (R09070, EC 1.1.1.294). Catalysed by chlorophyll(ide) b reductase: Bathy08g01370.
- Phosphatidylinositol-3,4,5-trisphosphate <=> 1-Phosphatidyl-1D-myo-inositol 3,4-bisphosphate. Phosphatidylinositol-3,4,5-trisphosphate + H2O <=> 1-Phosphatidyl-1D-myo-inositol 3,4-bisphosphate + Orthophosphate (R09827, EC 3.1.3.36). Catalysed by inositol polyphosphate 5-phosphatase INPP5B/F: Bathy06g04350.
- Very-long-chain (3R)-3-hydroxyacyl-CoA <=> Very-long-chain trans-2,3-dehydroacyl-CoA. Very-long-chain (3R)-3-hydroxyacyl-CoA <=> Very-long-chain trans-2,3-dehydroacyl-CoA + H2O (R10827, EC 4.2.1.134). Catalysed by very-long-chain (3R)-3-hydroxyacyl-CoA dehydratase: Bathy03g04510, Bathy04g02110.
- L-Allothreonine <=> L-2-Amino-3-oxobutanoic acid. L-Allothreonine + NADP+ <=> L-2-Amino-3-oxobutanoic acid + NADPH + H+ (R10851, EC 1.1.1.381). Catalysed by 3-hydroxy acid dehydrogenase / malonic semialdehyde reductase: Bathy03g02650.
- (S)-2-Aminobutanoate <=> 2-Oxobutanoate. (S)-2-Aminobutanoate + 2-Oxoglutarate <=> 2-Oxobutanoate + L-Glutamate (R10991, EC 2.6.1.42). Catalysed by branched-chain amino acid aminotransferase: Bathy01g05190, Bathy08g04380.
- (S)-2-Aminobutanoate <=> gamma-L-Glutamyl-L-2-aminobutyrate. ATP + L-Glutamate + (S)-2-Aminobutanoate <=> ADP + Orthophosphate + gamma-L-Glutamyl-L-2-aminobutyrate (R10993, EC 6.3.2.2). Catalysed by glutamate---cysteine ligase: Bathy05g04460.
- gamma-L-Glutamyl-L-2-aminobutyrate <=> Ophthalmate. ATP + gamma-L-Glutamyl-L-2-aminobutyrate + Glycine <=> ADP + Orthophosphate + Ophthalmate (R10994, EC 6.3.2.3). Catalysed by glutathione synthase: Bathy05g01470.
- Polyprenol <=> Dolichol. Dolichol + NADP+ <=> Polyprenol + NADPH + H+ (R12299, EC 1.3.1.94). Catalysed by 3-oxo-5-alpha-steroid 4-dehydrogenase 3 / polyprenol reductase: Bathy16g00230.
- Dolichal <=> ditrans,polycis-Polyprenal. Dolichal + NADP+ <=> ditrans,polycis-Polyprenal + NADPH + H+ (R13444, EC 1.3.1.94). Catalysed by 3-oxo-5-alpha-steroid 4-dehydrogenase 3 / polyprenol reductase: Bathy16g00230.
- (2R)-4-(Dimethylsulfaniumyl)-2-hydroxybutanoate <=> S,S-Dimethyl-beta-propiothetin (R13447). Catalysed by DMSHB decarboxylase: Bathy04g00940.
- C22972 <=> C22966 + Hexadecanoic acid. C22972 + H2O <=> C22966 + Hexadecanoic acid (R12687, EC 3.-.-.-). Catalysed by GPI inositol-deacylase: Bathy04g04800.
- Acyl-[acyl-carrier protein] + Malonyl-[acyl-carrier protein] <=> 3-Oxoacyl-[acyl-carrier protein] + CO2 + Acyl-carrier protein (R02768, EC 2.3.1.179). Catalysed by 3-oxoacyl-[acyl-carrier-protein] synthase II: Bathy02g00020, Bathy02g01440, Bathy14g02260.

Other genes on the map:
- Bathy04g01510: hypothetical protein [K00411; EC 7.1.1.8]
- cob (BathyMg00100): apocytochrome b [K00412]
- cob (BathyMg00250): apocytochrome b [K00412]
- Bathy12g00410: hypothetical protein [K00413]
- Bathy04g00520: hypothetical protein [K00416]
- Bathy10g02150: hypothetical protein [K00417]
- Bathy17g00550: hypothetical protein [K00419]
- Bathy06g03330: hypothetical protein [K00507; EC 1.14.19.1]
- Bathy05g01430: plasma-membrane proton-efflux P-type ATPase [K01535; EC 7.1.2.1]
- atpI (BathyCg00140): ATP synthase subunit a, chloroplastic [K02108]
- Bathy01g00780: F0F1 ATP synthase subunit B' [K02109]
- atp8 (BathyMg00130): ATP synthase F0 subunit 8 [K02109]
- atp8 (BathyMg00262): ATP synthase F0 subunit 8 [K02109]
- atpB (BathyCg00110): ATPase beta subunit [K02112; EC 7.1.2.2, 7.2.2.1]
- Bathy02g04460: F0F1 ATP synthase subunit delta [K02113]
- atpE (BathyCg00120): ATP synthase CF1 epsilon subunit [K02114]
- Bathy02g04790: F0F1 ATP synthase subunit gamma [K02115]
- atp6 (BathyMg00030): ATP synthase F0 subunit 6 [K02126]
- atp9 (BathyMg00259): ATP synthase F0 subunit 9 [K02128]
- Bathy06g03260: ATP synthase subunit alpha, mitochondrial precursor [K02132]
- atpB (Bathy14g02640): ATP synthase beta chain, mitochondrial precursor [K02133; EC 7.1.2.2]
- Bathy10g03820: hypothetical protein [K02134]
- Bathy10g03830: hypothetical protein [K02134]
- Bathy02g03430: hypothetical protein [K02135]
- Bathy01g04190: hypothetical protein [K02136]
- Bathy03g02500: ATP synthase subunit O, mitochondrial precursor [K02137]
- Bathy04g02650: hypothetical protein [K02138]
- Bathy11g02380: hypothetical protein [K02140]
- Bathy03g04740: V-type proton ATPase subunit H [K02144]
- Bathy11g03250: hypothetical protein [K02145; EC 7.1.2.2]
- ATP6V0D1 (Bathy14g02730): V-type proton ATPase subunit d 1 [K02146]
- Bathy11g00780: hypothetical protein [K02147]
- Bathy10g03120: hypothetical protein [K02150]
- Bathy06g04990: hypothetical protein [K02151]
- Bathy09g03120: hypothetical protein [K02152]
- Bathy04g02440: H+-or Na+-translocating F-type, V-type and A-type ATPase superfamily [K02153]
- Bathy01g05840: hypothetical protein [K02154]
- Bathy02g03450: hypothetical protein [K02155]
- Bathy14g02210: hypothetical protein [K02155]
- cox1 (BathyMg00110): cytochrome c oxidase subunit 1 [K02256; EC 7.1.1.9]
- cox1 (BathyMg00240): cytochrome c oxidase subunit 1 [K02256; EC 7.1.1.9]
- Bathy04g02690: hypothetical protein [K02258]
- Bathy15g00200: cytochrome c oxidase copper chaperone [K02260]
- cox2 (BathyMg00040): cytochrome c oxidase subunit 2 [K02261]
- cox3 (BathyMg00050): cytochrome c oxidase subunit 3 [K02262]
- Bathy08g01730: hypothetical protein [K02265]
- Bathy16g01340: hypothetical protein [K02266]
- Bathy06g00710: hypothetical protein [K02267]
- petB (BathyCg00250): Cytochrome B6 [K02635]
- Bathy02g05300: cytochrome b6/f complex subunit IV [K02637]
- Bathy10g00260: hypothetical protein [K02638]
- Bathy05g01380: ferredoxin [K02639]
- Bathy05g03450: hypothetical protein [K02639]
- Bathy06g01620: hypothetical protein [K02639]
- Bathy09g01240: hypothetical protein [K02639]
- Bathy09g00710: hypothetical protein [K02641; EC 1.18.1.2]
- Bathy08g00350: hypothetical protein [K02692]
- Bathy03g01910: photosystem I reaction center subunit IV [K02693]
- Bathy06g03860: photosystem I subunit III [K02694]
- Bathy02g02090: hypothetical protein [K02695]
- psaI (BathyCg00287): Photosystem I reaction center subunit VIII [K02696]
- psaJ (BathyCg00286): Photosystem I reaction center subunit IX [K02697]
- Bathy06g01380: photosystem I subunit X, chloroplast precursor [K02698]
- Bathy14g02590: photosystem I reaction center subunit XI [K02699]
- psaM (BathyCg00284): Photosystem I reaction center subunit XII [K02700]
- Bathy05g00070: hypothetical protein [K02701]
- BathyCg00240: photosystem II CP47 protein [K02704]
- psbC (BathyCg00307): photosystem II CP43 protein [K02705]
- psbE (BathyCg00260): Cytochrome b559 subunit alpha [K02707]
- psbF (BathyCg00311): Cytochrome b559 subunit beta [K02708]
- psbH (BathyCg00050): photosystem II protein H [K02709]
- psbI (BathyCg00125): Photosystem II reaction center protein I [K02710]
- psbJ (BathyCg00309): Photosystem II reaction center protein J [K02711]
- psbK (BathyCg00290): Photosystem II reaction center protein K [K02712]
- psbL (BathyCg00310): Photosystem II reaction center protein L [K02713]
- Bathy16g00520: putative PsbM, PSII-M, photosystem II polypeptide, typically encoded in the chloroplast genome [K02714]
- Bathy04g04810: hypothetical protein [K02716]
- Bathy02g03280: hypothetical protein [K02717]
- Bathy12g01870: hypothetical protein [K02717]
- Bathy14g01640: photosystem II 13kD protein, chloroplast precursor [K02721]
- Bathy07g04130: possible PsbY, PSII-Y, photosystem II polypeptide [K02723]
- ycf9 (BathyCg00305): Photosystem II reaction center protein Z [K02724]
- Bathy01g01520: hypothetical protein [K03372; EC 2.3.1.-]
- Bathy03g05330: hypothetical protein [K03541]
- Bathy04g01070: photosystem II 22 kda polypeptide (ISS) [K03542]
- Bathy15g00560: hypothetical protein [K03661]
- Bathy01g04600: hypothetical protein [K03885; EC 1.6.5.9]
- Bathy03g02180: hypothetical protein [K03885; EC 1.6.5.9]
- Bathy06g00360: hypothetical protein [K03937]
- Bathy07g04180: hypothetical protein [K03938]
- Bathy09g02620: hypothetical protein [K03939]
- Bathy08g04730: hypothetical protein [K03945]
- Bathy02g00860: NADH-ubiquinone oxidoreductase 105 kDa subunit [K03946]
- Bathy01g05910: NADH dehydrogenase [ubiquinone] 1 alpha subcomplex subunit 5 [K03949]
- Bathy10g03530: hypothetical protein [K03952]
- Bathy11g01890: hypothetical protein [K03953]
- Bathy09g00590: hypothetical protein [K03955]
- Bathy15g01590: hypothetical protein [K03963]
- Bathy11g03150: hypothetical protein [K03965]
- Bathy10g00880: hypothetical protein [K03966]
- Bathy10g03200: Glycosylphosphatidylinositol anchor attachment protein GAA1 (ISS) [K05289]
- Bathy02g02620: GPI-anchor transamidase [K05290]
- Bathy03g03210: hypothetical protein [K05292]
- Bathy08g03110: Phosphatidylinositol glycan anchor biosynthesis class U protein [K05293]
- Bathy01g02960: alpha 1,2-mannosyltransferase [K05535; EC 2.4.1.-]
- Bathy06g04800: hypothetical protein [K08738]
- Bathy16g01170: oxygen-evolving enhancer protein 3, chloroplast precursor [K08901]
- Bathy01g06610: photosystem II 11 kD protein [K08902]
- Bathy07g04410: photosystem II reaction center protein Psb28 [K08903]
- Bathy03g00890: hypothetical protein [K08905]
- Bathy06g00630: cytochrome c553, chloroplast precursor [K08906]
- Bathy08g01840: prasinophyte specific chlorophyll a/b-binding protein, chloroplast precursor [K08907]
- Bathy14g02170: hypothetical protein [K08907]
- Bathy10g00210: hypothetical protein [K08908]
- Bathy14g01850: hypothetical protein [K08908]
- Bathy09g00740: hypothetical protein [K08909]
- Bathy03g04620: hypothetical protein [K08911]
- Bathy01g02900: prasinophyte specific chlorophyll a/b-binding protein, chloroplast precursor [K08913]
- Bathy02g03130: prasinophyte specific chlorophyll a/b-binding protein, chloroplast precursor [K08915]
- Bathy07g04750: prasinophyte specific chlorophyll a/b-binding protein, chloroplast precursor [K08915]
- Bathy16g01970: hypothetical protein [K08915]
- Bathy12g03300: hypothetical protein [K08916]
- Bathy16g02440: hypothetical protein [K11352]
- Bathy04g00530: hypothetical protein [K11353]
- Bathy13g02460: hypothetical protein [K14172]
- Bathy14g01750: sex-linked protein 9 [K14332]
- Bathy11g00860: hypothetical protein [K15889; EC 3.1.1.-]

Modules complete in this genome:
- Tocopherol/tocotorienol biosynthesis, homogentisate + phytyl/geranylgeranyl-PP => tocopherol/tocotorienol (M00112)
- Serine biosynthesis, glycerate-3P => serine (M00020)
- Cysteine biosynthesis, serine => cysteine (M00021)
- Shikimate pathway, phosphoenolpyruvate + erythrose-4P => chorismate (M00022)
- Tryptophan biosynthesis, chorismate => tryptophan (M00023)
- C10-C20 isoprenoid biosynthesis, bacteria (M00364)
- C10-C20 isoprenoid biosynthesis, plants (M00366)
- Ornithine biosynthesis, glutamate => ornithine (M00028)
- Guanine ribonucleotide biosynthesis, IMP => GDP,GTP (M00050)
- Pyrimidine ribonucleotide biosynthesis, UMP => UDP/UTP,CDP/CTP (M00052)
- Deoxyribonucleotide biosynthesis, ADP/GDP/CDP/UDP => dATP/dGTP/dCTP/dUTP (M00053)
- Tyrosine biosynthesis, chorismate => arogenate => tyrosine (M00040)
- beta-Oxidation, acyl-CoA synthesis (M00086)
- C1-unit interconversion, prokaryotes (M00140)
- NADH:ubiquinone oxidoreductase, mitochondria (M00142)
- NADH dehydrogenase (ubiquinone) Fe-S protein/flavoprotein complex, mitochondria (M00143)
- Glycolysis, core module involving three-carbon compounds (M00002)
- Pentose phosphate pathway (Pentose phosphate cycle) (M00004)
- PRPP biosynthesis, ribose-5P => PRPP (M00005)
- Pentose phosphate pathway, oxidative phase, glucose-6P => ribulose-5P (M00006)
- Glutathione biosynthesis, glutamate => glutathione (M00118)
- Pentose phosphate pathway, non-oxidative phase, fructose-6P => ribose-5P (M00007)
- Proline biosynthesis, glutamate => proline (M00015)
- Methionine biosynthesis, aspartate => homoserine => methionine (M00017)
- Threonine biosynthesis, aspartate => homoserine => threonine (M00018)
- Heme biosynthesis, plants and bacteria, glutamate => heme (M00121)
- Biotin biosynthesis, pimeloyl-ACP/CoA => biotin (M00123)
- C5 isoprenoid biosynthesis, non-mevalonate pathway (M00096)
- Lycopene biosynthesis, geranylgeranyl-PP => lycopene (M00097)
- Sphingosine degradation (M00100)
- C4-dicarboxylic acid cycle, NADP - malic enzyme type (M00172)
- Cytochrome bc1 complex respiratory unit (M00151)
- Glycine cleavage system (M00621)
- Assimilatory nitrate reduction, nitrate => ammonia (M00531)
- Leucine biosynthesis, 2-oxoisovalerate => 2-oxoisocaproate (M00432)
- Fatty acid biosynthesis, initiation (M00082)
- Fatty acid biosynthesis, elongation (M00083)
- Photosystem II (M00161)
- CAM (Crassulacean acid metabolism), dark (M00168)
- Pyruvate oxidation, pyruvate => acetyl-CoA (M00307)
- beta-Oxidation (M00087)
- Triacylglycerol biosynthesis (M00089)
- CAM (Crassulacean acid metabolism), light (M00169)
- Arginine biosynthesis, ornithine => arginine (M00844)
- Glycogen biosynthesis, glucose-1P => glycogen/starch (M00854)
- Lipoic acid biosynthesis, plants and bacteria, octanoyl-ACP => dihydrolipoyl-E2/H (M00881)
- Lipoic acid biosynthesis, eukaryotes, octanoyl-ACP => dihydrolipoyl-H (M00882)
- UDP-GlcNAc biosynthesis, eukaryotes, Fru-6P => UDP-GlcNAc (M00892)
- Phenylalanine biosynthesis, chorismate => arogenate => phenylalanine (M00910)
- Pyrimidine deoxyribonucleotide biosynthesis, UDP => dTTP (M00938)
- Proline degradation, proline => glutamate (M00970)
- Pyridoxal phosphate biosynthesis, R5P + glyceraldehyde-3P + glutamine => pyridoxal-P (M00916)
- GDP-L-Fuc biosynthesis, GDP-Man => GDP-L-Fuc (M01016)
- UDP-Xyl/L-Ara biosynthesis, UDP-Glc => UDP-Xyl => UDP-L-Ala (M00997)
- UDP-GlcA/GalA biosynthesis, UDP-Glc => UDP-GlcA => UDP-GalA (M00999)
- Sulfoquinovosyldiacylglycerol (SQDG) biosynthesis, glucose-1P => SQDG (M01048)
- UDP-Galf biosynthesis, UDP-Glc => UDP-Galf (M01004)
- Xanthophyll cycle (M01046)

Related pathways:
- Glycolysis / Gluconeogenesis; Citrate cycle (TCA cycle); Pentose phosphate pathway; Pentose and glucuronate interconversions; Fructose and mannose metabolism; Galactose metabolism; Ascorbate and aldarate metabolism; Fatty acid biosynthesis; Fatty acid elongation; Fatty acid degradation; Steroid biosynthesis; Ubiquinone and other terpenoid-quinone biosynthesis; Oxidative phosphorylation; Photosynthesis; Photosynthesis - antenna proteins; Arginine biosynthesis; Purine metabolism; Caffeine metabolism; Pyrimidine metabolism; Alanine, aspartate and glutamate metabolism; Glycine, serine and threonine metabolism; Monobactam biosynthesis; Cysteine and methionine metabolism; Valine, leucine and isoleucine degradation; Valine, leucine and isoleucine biosynthesis; Lysine biosynthesis; Lysine degradation; Arginine and proline metabolism; Histidine metabolism; Tyrosine metabolism; Phenylalanine metabolism; Tryptophan metabolism; Phenylalanine, tyrosine and tryptophan biosynthesis; beta-Alanine metabolism; Taurine and hypotaurine metabolism; Selenocompound metabolism; D-Amino acid metabolism; Glutathione metabolism; Starch and sucrose metabolism; N-Glycan biosynthesis; Other glycan degradation; Various types of N-glycan biosynthesis; Other types of O-glycan biosynthesis; Amino sugar and nucleotide sugar metabolism; Exopolysaccharide biosynthesis; Glycerolipid metabolism; Inositol phosphate metabolism; Glycosylphosphatidylinositol (GPI)-anchor biosynthesis; Glycerophospholipid metabolism; Ether lipid metabolism; Arachidonic acid metabolism; alpha-Linolenic acid metabolism; Sphingolipid metabolism; Glycosphingolipid biosynthesis - ganglio series; Pyruvate metabolism; Glyoxylate and dicarboxylate metabolism; Propanoate metabolism; Butanoate metabolism; C5-Branched dibasic acid metabolism; One carbon pool by folate; Carbon fixation in photosynthetic organisms; Thiamine metabolism; Riboflavin metabolism; Vitamin B6 metabolism; Nicotinate and nicotinamide metabolism; Pantothenate and CoA biosynthesis; Biotin metabolism; Lipoic acid metabolism; Folate biosynthesis; Porphyrin metabolism; Terpenoid backbone biosynthesis; Carotenoid biosynthesis; Sesquiterpenoid and triterpenoid biosynthesis; Nitrogen metabolism; Sulfur metabolism; Phenylpropanoid biosynthesis; Isoquinoline alkaloid biosynthesis; Tropane, piperidine and pyridine alkaloid biosynthesis; Glucosinolate biosynthesis; Biosynthesis of various plant secondary metabolites; Biosynthesis of unsaturated fatty acids
